A KEGG organism pathway
Organism: Pikeienuella piscinae (Prokaryotes > Bacteria > Alphaproteobacteria > Pikeienuella)
The steps and any description are KEGG's general ones. This genome's genes are matched to them by orthology.

Reaction sequence 1:
Step 1: Pyruvate => (S)-2-Acetolactate. (S)-2-Acetolactate + CO2 <=> 2 Pyruvate (R00226, EC 2.2.1.6). Catalysed by acetolactate synthase I/II/III large subunit: G5B40_02440, G5B40_07105, G5B40_09255, G5B40_09570, G5B40_09725, G5B40_11455, G5B40_12100, G5B40_13205, G5B40_13940, G5B40_16520, G5B40_17190, G5B40_18845; acetolactate synthase I/III small subunit: ilvN (G5B40_07100).
Step 2: (S)-2-Acetolactate <=> 3-Hydroxy-3-methyl-2-oxobutanoic acid (R05071, EC 1.1.1.86). Catalysed by ketol-acid reductoisomerase: ilvC (G5B40_05495).
Step 3: 3-Hydroxy-3-methyl-2-oxobutanoic acid => (R)-2,3-Dihydroxy-3-methylbutanoate. (R)-2,3-Dihydroxy-3-methylbutanoate + NADP+ <=> 3-Hydroxy-3-methyl-2-oxobutanoic acid + NADPH + H+ (R04440, EC 1.1.1.86). Catalysed by ketol-acid reductoisomerase: ilvC.
* Alternative to steps 2-3: (S)-2-Acetolactate => (R)-2,3-Dihydroxy-3-methylbutanoate. (R)-2,3-Dihydroxy-3-methylbutanoate + NADP+ <=> (S)-2-Acetolactate + NADPH + H+ (R04439, EC 1.1.1.86). Catalysed by ketol-acid reductoisomerase: ilvC.
Step 4: (R)-2,3-Dihydroxy-3-methylbutanoate => 3-Methyl-2-oxobutanoic acid. (R)-2,3-Dihydroxy-3-methylbutanoate <=> 3-Methyl-2-oxobutanoic acid + H2O (R04441, EC 4.2.1.9). Catalysed by dihydroxy-acid dehydratase: ilvD (G5B40_13965), ilvD (G5B40_17290).
Step 5: 3-Methyl-2-oxobutanoic acid <=> L-Valine. L-Valine + 2-Oxoglutarate <=> 3-Methyl-2-oxobutanoic acid + L-Glutamate (R01214, EC 2.6.1.42). Catalysed by branched-chain amino acid aminotransferase: G5B40_07565, G5B40_08625, G5B40_09335, G5B40_13305, G5B40_17700.
Step 6: New starting compound: 2-Oxobutanoate => (S)-2-Aceto-2-hydroxybutanoate. Pyruvate + 2-Oxobutanoate <=> (S)-2-Aceto-2-hydroxybutanoate + CO2 (R08648, EC 2.2.1.6). Catalysed by acetolactate synthase I/II/III large subunit: G5B40_02440, G5B40_07105, G5B40_09255, G5B40_09570, G5B40_09725, G5B40_11455, G5B40_12100, G5B40_13205, G5B40_13940, G5B40_16520, G5B40_17190, G5B40_18845; acetolactate synthase I/III small subunit: ilvN.
Step 7: (S)-2-Aceto-2-hydroxybutanoate <=> (R)-3-Hydroxy-3-methyl-2-oxopentanoate (R05069, EC 1.1.1.86). Catalysed by ketol-acid reductoisomerase: ilvC.
Step 8: (R)-3-Hydroxy-3-methyl-2-oxopentanoate => (R)-2,3-Dihydroxy-3-methylpentanoate. (R)-2,3-Dihydroxy-3-methylpentanoate + NADP+ <=> (R)-3-Hydroxy-3-methyl-2-oxopentanoate + NADPH + H+ (R05068, EC 1.1.1.86). Catalysed by ketol-acid reductoisomerase: ilvC.
Step 9: (R)-2,3-Dihydroxy-3-methylpentanoate => (S)-3-Methyl-2-oxopentanoic acid. (R)-2,3-Dihydroxy-3-methylpentanoate <=> (S)-3-Methyl-2-oxopentanoic acid + H2O (R05070, EC 4.2.1.9). Catalysed by dihydroxy-acid dehydratase: ilvD.
Step 10: (S)-3-Methyl-2-oxopentanoic acid <=> L-Isoleucine. L-Isoleucine + 2-Oxoglutarate <=> (S)-3-Methyl-2-oxopentanoic acid + L-Glutamate (R02199, EC 2.6.1.42). Catalysed by branched-chain amino acid aminotransferase: G5B40_07565, G5B40_08625, G5B40_09335, G5B40_13305, G5B40_17700.

Reaction sequence 2:
Step 1: Oxaloacetate + Acetyl-CoA => Citrate. Citrate + CoA <=> Acetyl-CoA + H2O + Oxaloacetate (R00351, EC 2.3.3.1). Catalysed by citrate synthase: gltA (G5B40_11790), G5B40_18175, G5B40_18570.
Step 2: Citrate => Isocitrate. Citrate <=> cis-Aconitate + H2O (R01325, EC 4.2.1.3). Catalysed by aconitate hydratase: acnA (G5B40_13650). Then: Isocitrate <=> cis-Aconitate + H2O (R01900, EC 4.2.1.3). Catalysed by aconitate hydratase: acnA. Alternatively: Citrate <=> Isocitrate (R01324, EC 4.2.1.3). Catalysed by aconitate hydratase: acnA.
Step 3: Isocitrate => 2-Oxoglutarate. Isocitrate + NADP+ <=> Oxalosuccinate + NADPH + H+ (R01899, EC 1.1.1.42). Catalysed by isocitrate dehydrogenase: G5B40_00055. Then: Oxalosuccinate <=> 2-Oxoglutarate + CO2 (R00268, EC 1.1.1.42). Catalysed by isocitrate dehydrogenase: G5B40_00055. Alternatively: Isocitrate + NADP+ <=> 2-Oxoglutarate + CO2 + NADPH + H+ (R00267, EC 1.1.1.42). Catalysed by isocitrate dehydrogenase: G5B40_00055.

Reaction sequence 3:
Step 1: L-Glutamate => N-Acetyl-L-glutamate. Acetyl-CoA + L-Glutamate <=> CoA + N-Acetyl-L-glutamate (R00259, EC 2.3.1.1). Catalysed by glutamate N-acetyltransferase / amino-acid N-acetyltransferase: argJ (G5B40_16415).
Step 2: N-Acetyl-L-glutamate => N-Acetyl-L-glutamate 5-phosphate. ATP + N-Acetyl-L-glutamate <=> ADP + N-Acetyl-L-glutamate 5-phosphate (R02649, EC 2.7.2.8). Catalysed by acetylglutamate kinase: argB (G5B40_04970).
Step 3: N-Acetyl-L-glutamate 5-phosphate => N-Acetyl-L-glutamate 5-semialdehyde. N-Acetyl-L-glutamate 5-semialdehyde + Orthophosphate + NADP+ <=> N-Acetyl-L-glutamate 5-phosphate + NADPH + H+ (R03443, EC 1.2.1.38). Catalysed by N-acetyl-gamma-glutamyl-phosphate reductase: G5B40_05345.
Step 4: N-Acetyl-L-glutamate 5-semialdehyde => N-Acetylornithine. N-Acetylornithine + 2-Oxoglutarate <=> N-Acetyl-L-glutamate 5-semialdehyde + L-Glutamate (R02283, EC 2.6.1.11). Catalysed by acetylornithine/N-succinyldiaminopimelate aminotransferase: G5B40_00465.
Step 5: N-Acetylornithine => L-Ornithine. N-Acetylornithine + H2O <=> Acetate + L-Ornithine (R00669, EC 3.5.1.16). Catalysed by acetylornithine deacetylase: argE (G5B40_06285), G5B40_06465, argE (G5B40_09960), argE (G5B40_10715). Alternatively: N-Acetylornithine + L-Glutamate <=> L-Ornithine + N-Acetyl-L-glutamate (R02282, EC 2.3.1.35). Catalysed by glutamate N-acetyltransferase / amino-acid N-acetyltransferase: argJ.

Reaction sequence 4:
Step 1: 3-Methyl-2-oxobutanoic acid + Acetyl-CoA => alpha-Isopropylmalate. alpha-Isopropylmalate + CoA <=> Acetyl-CoA + 3-Methyl-2-oxobutanoic acid + H2O (R01213, EC 2.3.3.13). Catalysed by 2-isopropylmalate synthase: G5B40_01880, G5B40_01900.
Step 2: alpha-Isopropylmalate => (2R,3S)-3-Isopropylmalate. alpha-Isopropylmalate <=> 2-Isopropylmaleate + H2O (R03968, EC 4.2.1.33). Catalysed by 3-isopropylmalate/(R)-2-methylmalate dehydratase large subunit: leuC (G5B40_08115); 3-isopropylmalate/(R)-2-methylmalate dehydratase small subunit: leuD (G5B40_08095). Then: (2R,3S)-3-Isopropylmalate <=> 2-Isopropylmaleate + H2O (R04001, EC 4.2.1.33). Catalysed by 3-isopropylmalate/(R)-2-methylmalate dehydratase large subunit: leuC; 3-isopropylmalate/(R)-2-methylmalate dehydratase small subunit: leuD.
Step 3: (2R,3S)-3-Isopropylmalate => 4-Methyl-2-oxopentanoate. (2R,3S)-3-Isopropylmalate + NAD+ <=> (2S)-2-Isopropyl-3-oxosuccinate + NADH + H+ (R04426, EC 1.1.1.85). Catalysed by 3-isopropylmalate dehydrogenase: leuB (G5B40_07965). Then: 4-Methyl-2-oxopentanoate + CO2 <=> (2S)-2-Isopropyl-3-oxosuccinate (R01652). Non-enzymatic.

Reaction sequence 5:
Step 1: L-Aspartate => 4-Phospho-L-aspartate. ATP + L-Aspartate <=> ADP + 4-Phospho-L-aspartate (R00480, EC 2.7.2.4). Catalysed by aspartate kinase: G5B40_00025, G5B40_18710.
Step 2: 4-Phospho-L-aspartate => L-Aspartate 4-semialdehyde. L-Aspartate 4-semialdehyde + Orthophosphate + NADP+ <=> 4-Phospho-L-aspartate + NADPH + H+ (R02291, EC 1.2.1.11). Catalysed by aspartate-semialdehyde dehydrogenase: G5B40_17675.
Step 3: L-Aspartate 4-semialdehyde => L-2,4-Diaminobutanoate. L-Glutamate + L-Aspartate 4-semialdehyde <=> 2-Oxoglutarate + L-2,4-Diaminobutanoate (R06977, EC 2.6.1.76). Catalysed by diaminobutyrate-2-oxoglutarate transaminase: ectB (G5B40_18720).
Step 4: L-2,4-Diaminobutanoate => N(gamma)-Acetyldiaminobutyrate. L-2,4-Diaminobutanoate + Acetyl-CoA <=> N(gamma)-Acetyldiaminobutyrate + CoA (R06978, EC 2.3.1.178). Catalysed by L-2,4-diaminobutyric acid acetyltransferase: ectA (G5B40_18725).
Step 5: N(gamma)-Acetyldiaminobutyrate => Ectoine. N(gamma)-Acetyldiaminobutyrate <=> H2O + Ectoine (R06979, EC 4.2.1.108). Catalysed by L-ectoine synthase: G5B40_18715.

Reaction sequence 6 (genes listed for only part of it):
Step 1: Pyruvate => (R)-2-Methylmalate. Reaction R07399. No gene is listed for this step.
Step 2: (R)-2-Methylmalate => 2-Methylmaleate. (R)-2-Methylmalate <=> 2-Methylmaleate + H2O (R03896, EC 4.2.1.35). Catalysed by 3-isopropylmalate/(R)-2-methylmalate dehydratase large subunit: leuC; 3-isopropylmalate/(R)-2-methylmalate dehydratase small subunit: leuD.
Step 3: 2-Methylmaleate => D-erythro-3-Methylmalate. 2-Methylmaleate + H2O <=> D-erythro-3-Methylmalate (R03898, EC 4.2.1.35). Catalysed by 3-isopropylmalate/(R)-2-methylmalate dehydratase large subunit: leuC; 3-isopropylmalate/(R)-2-methylmalate dehydratase small subunit: leuD.
Step 4: D-erythro-3-Methylmalate => 2-Oxobutanoate. 2-Oxobutanoate + CO2 + NADH + H+ <=> D-erythro-3-Methylmalate + NAD+ (R00994, EC 1.1.1.85). Catalysed by 3-isopropylmalate dehydrogenase: leuB.

Further reactions:
* Links 2-Oxoglutarate + L-Phenylalanine and L-Glutamate + Phenylpyruvate. L-Phenylalanine + 2-Oxoglutarate <=> Phenylpyruvate + L-Glutamate (R00694, EC 2.6.1.1). Catalysed by aspartate aminotransferase: G5B40_04000, G5B40_06245, G5B40_07730, G5B40_19475; aspartate aminotransferase: G5B40_13140.
* Links 2-Oxoglutarate + L-Tyrosine and L-Glutamate + 3-(4-Hydroxyphenyl)pyruvate. L-Tyrosine + 2-Oxoglutarate <=> 3-(4-Hydroxyphenyl)pyruvate + L-Glutamate (R00734, EC 2.6.1.1). Catalysed by aspartate aminotransferase: G5B40_04000, G5B40_06245, G5B40_07730, G5B40_19475; aspartate aminotransferase: G5B40_13140.
* 2-Oxoglutarate => Succinyl-CoA. 2-Oxoglutarate + CoA + NAD+ <=> Succinyl-CoA + CO2 + NADH + H+ (R08549, EC 1.2.1.105). Catalysed by 2-oxoglutarate dehydrogenase E1 component: G5B40_16140; dihydrolipoyl dehydrogenase: lpdA (G5B40_02930), lpdA (G5B40_16160); 2-oxoglutarate dehydrogenase E2 component (dihydrolipoamide succinyltransferase): odhB (G5B40_16145).
* 2-Oxoadipate => Glutaryl-CoA. 2-Oxoadipate + CoA + NAD+ <=> Glutaryl-CoA + CO2 + NADH + H+ (R01933, EC 1.2.1.-). Catalysed by dihydrolipoyl dehydrogenase: lpdA; 2-oxoglutarate dehydrogenase E2 component (dihydrolipoamide succinyltransferase): odhB.
* 2-Oxoadipate <=> L-2-Aminoadipate. L-2-Aminoadipate + 2-Oxoglutarate <=> 2-Oxoadipate + L-Glutamate (R01939, EC 2.6.1.39). Catalysed by 2-aminoadipate transaminase: G5B40_00995.
* Pyruvate => Acetyl-CoA. Pyruvate + CoA + NAD+ <=> Acetyl-CoA + CO2 + NADH + H+ (R00209, EC 1.2.1.104). Catalysed by pyruvate dehydrogenase E1 component subunit alpha: pdhA (G5B40_03030); pyruvate dehydrogenase E1 component subunit beta: G5B40_03035; pyruvate dehydrogenase E1 component: G5B40_10200; dihydrolipoyl dehydrogenase: lpdA; pyruvate dehydrogenase E2 component (dihydrolipoyllysine-residue acetyltransferase): G5B40_01200, G5B40_03040.
* 3-Methyl-2-oxobutanoic acid => 2-Methylpropanoyl-CoA. 3-Methyl-2-oxobutanoic acid + CoA + NAD+ <=> 2-Methylpropanoyl-CoA + CO2 + NADH + H+ (R01210, EC 1.2.1.25). Catalysed by dihydrolipoyl dehydrogenase: lpdA.
* 2-Oxobutanoate <=> (S)-2-Aminobutanoate. (S)-2-Aminobutanoate + 2-Oxoglutarate <=> 2-Oxobutanoate + L-Glutamate (R10991, EC 2.6.1.42). Catalysed by branched-chain amino acid aminotransferase: G5B40_07565, G5B40_08625, G5B40_09335, G5B40_13305, G5B40_17700.
* (S)-3-Methyl-2-oxopentanoic acid => (S)-2-Methylbutanoyl-CoA. (S)-3-Methyl-2-oxopentanoic acid + CoA + NAD+ <=> (S)-2-Methylbutanoyl-CoA + CO2 + NADH + H+ (R03171, EC 1.2.1.25). Catalysed by dihydrolipoyl dehydrogenase: lpdA.
* Oxaloacetate <=> L-Aspartate. L-Aspartate + 2-Oxoglutarate <=> Oxaloacetate + L-Glutamate (R00355, EC 2.6.1.1). Catalysed by aspartate aminotransferase: G5B40_04000, G5B40_06245, G5B40_07730, G5B40_19475; aspartate aminotransferase: G5B40_13140.
* alpha-Isopropylmalate => (2R,3S)-3-Isopropylmalate. (2R,3S)-3-Isopropylmalate <=> alpha-Isopropylmalate (R10170, EC 4.2.1.33). Catalysed by 3-isopropylmalate/(R)-2-methylmalate dehydratase large subunit: leuC; 3-isopropylmalate/(R)-2-methylmalate dehydratase small subunit: leuD.
* (2R,3S)-3-Isopropylmalate => 4-Methyl-2-oxopentanoate. (2R,3S)-3-Isopropylmalate + NAD+ <=> 4-Methyl-2-oxopentanoate + CO2 + NADH + H+ (R10052, EC 1.1.1.85). Catalysed by 3-isopropylmalate dehydrogenase: leuB.
* 4-Methyl-2-oxopentanoate <=> L-Leucine. L-Leucine + 2-Oxoglutarate <=> 4-Methyl-2-oxopentanoate + L-Glutamate (R01090, EC 2.6.1.42). Catalysed by branched-chain amino acid aminotransferase: G5B40_07565, G5B40_08625, G5B40_09335, G5B40_13305, G5B40_17700.
* 4-Methyl-2-oxopentanoate => 3-Methylbutanoyl-CoA. 4-Methyl-2-oxopentanoate + CoA + NAD+ <=> 3-Methylbutanoyl-CoA + CO2 + NADH + H+ (R01651, EC 1.2.1.25). Catalysed by dihydrolipoyl dehydrogenase: lpdA.
* L-Alanine <=> Pyruvate. L-Alanine + Glyoxylate <=> Pyruvate + Glycine (R00369, EC 2.6.1.44, 2.6.1.-). Catalysed by alanine-glyoxylate transaminase / serine-glyoxylate transaminase / serine-pyruvate transaminase: G5B40_07825, G5B40_15905; 2-aminoadipate transaminase: G5B40_00995.
* 2-(2'-Methylthio)ethylmalic acid <=> 3-(2'-Methylthio)ethylmalic acid (R08620, EC 4.2.1.170). Catalysed by 3-isopropylmalate/(R)-2-methylmalate dehydratase large subunit: leuC.
* Links 2-Oxo-5-methylthiopentanoic acid and Homomethionine. 2-Oxo-5-methylthiopentanoic acid + L-Amino acid <=> Homomethionine + 2-Oxo acid (R08622, EC 2.6.1.-). Catalysed by branched-chain amino acid aminotransferase: G5B40_07565, G5B40_08625, G5B40_09335, G5B40_13305, G5B40_17700.
* 2-(3'-Methylthio)propylmalic acid <=> 3-(3'-Methylthio)propylmalic acid (R08624, EC 4.2.1.170). Catalysed by 3-isopropylmalate/(R)-2-methylmalate dehydratase large subunit: leuC.
* Links 2-Oxo-6-methylthiohexanoic acid and Dihomomethionine. 2-Oxo-6-methylthiohexanoic acid + L-Amino acid <=> Dihomomethionine + 2-Oxo acid (R08626, EC 2.6.1.-). Catalysed by branched-chain amino acid aminotransferase: G5B40_07565, G5B40_08625, G5B40_09335, G5B40_13305, G5B40_17700.
* 2-(4'-Methylthio)butylmalic acid <=> 3-(4'-Methylthio)butylmalic acid (R08628, EC 4.2.1.170). Catalysed by 3-isopropylmalate/(R)-2-methylmalate dehydratase large subunit: leuC.
* 2-(5'-Methylthio)pentylmalic acid <=> 3-(5'-Methylthio)pentylmalic acid (R08634, EC 4.2.1.170). Catalysed by 3-isopropylmalate/(R)-2-methylmalate dehydratase large subunit: leuC.
* 2-(6'-Methylthio)hexylmalic acid <=> 3-(6'-Methylthio)hexylmalic acid (R08641, EC 4.2.1.170). Catalysed by 3-isopropylmalate/(R)-2-methylmalate dehydratase large subunit: leuC.
* 2-(7'-Methylthio)heptylmalic acid <=> 3-(7'-Methylthio)heptylmalic acid (R08645, EC 4.2.1.170). Catalysed by 3-isopropylmalate/(R)-2-methylmalate dehydratase large subunit: leuC.

Name of this pathway: 2-Oxocarboxylic acid metabolism - Pikeienuella piscinae
KEGG pathway hdh01210
Class: Pathway map

Modules complete in this genome:
* Valine/isoleucine biosynthesis, pyruvate => valine / 2-oxobutanoate => isoleucine (M00019)
* Ornithine biosynthesis, glutamate => ornithine (M00028)
* Ectoine biosynthesis, aspartate => ectoine (M00033)
* Citrate cycle, first carbon oxidation, oxaloacetate => 2-oxoglutarate (M00010)
* Citrate cycle, second carbon oxidation, 2-oxoglutarate => oxaloacetate (M00011)
* Leucine biosynthesis, 2-oxoisovalerate => 2-oxoisocaproate (M00432)
* Pyruvate oxidation, pyruvate => acetyl-CoA (M00307)
